One subsystem of Enterobacter_3 (cgj-tang/MAMBO_MCMC_run), a genome-scale metabolic model of Enterobacter sp. 638: 28 reactions and 11 genes.
The model file names no subsystems; reactions are grouped by the subsystem or pathway that their identifiers have in BiGG, VMH, KEGG or MetaCyc, so a group may be only a fragment of its pathway.

1. Dodecanoyl acyl carrier protein malonyl CoA C acyltransferasedecarboxylating oxoacyl and enoyl reducing, EC 1.3.1.9, 2.3.1.86
   NADH + 2 H+ + (2E)-Dodecenoyl-[acp] => NAD + Dodecanoyl-ACP  (cytosol_0)
   Genes: fig|399742.10.peg.2331

2. dodecanoyl acyl carrier protein malonyl acyl carrier protein C acyltransferase decarboxylating, EC 2.3.1.179, 2.3.1.180, 2.3.1.41
   Dodecanoyl-ACP + Malonyl-acyl-carrierprotein- => CO2 + 3-oxotetradecanoyl-acp + ACP  (cytosol_0)
   Genes: ((fig|399742.10.peg.1746) and (fig|399742.10.peg.1750)) or (fig|399742.10.peg.3021)

3. 3R 3 Hydroxytetradecanoyl acyl carrier protein NADP oxidoreductase, EC 1.1.1.100, 2.3.1.85, 2.3.1.86
   NADP + HMA <=> NADPH + 3-oxotetradecanoyl-acp  (cytosol_0)
   Genes: (fig|399742.10.peg.405) or (fig|399742.10.peg.1748)

4. Acyl carrier protein acetyltransferase
   CoA + H+ + hexadecanoyl-acp <=> Palmitoyl-CoA + ACP  (cytosol_0)
   Genes: (fig|399742.10.peg.1747) or (fig|399742.10.peg.3933)

5. Malonyl CoA acyl carrier protein S malonyltransferase, EC 2.3.1.39, 2.3.1.85, 2.3.1.86
   H+ + Malonyl-CoA + ACP <=> CoA + Malonyl-acyl-carrierprotein-  (cytosol_0)
   Genes: (fig|399742.10.peg.3933) or (fig|399742.10.peg.1747)

6. butyryl acyl carrier protein malonyl acyl carrier protein C acyltransferase decarboxylating, EC 2.3.1.179, 2.3.1.180, 2.3.1.41
   Butyryl-ACP + Malonyl-acyl-carrierprotein- => CO2 + 3-Oxohexanoyl-[acp] + ACP  (cytosol_0)
   Genes: ((fig|399742.10.peg.1750) and (fig|399742.10.peg.1746)) or (fig|399742.10.peg.3021)

7. (3R)-3-Hydroxyhexanoyl-[acyl-carrier-protein]:NADP+ oxidoreductase, EC 1.1.1.100, 2.3.1.85, 2.3.1.86
   NADP + D-3-Hydroxyhexanoyl-[acp] <=> NADPH + 3-Oxohexanoyl-[acp]  (cytosol_0)
   Genes: (fig|399742.10.peg.405) or (fig|399742.10.peg.1748)

8. fatty-acyl-ACP hydrolase, EC 3.1.2.-, 3.1.2.14
   H2O + Octanoyl-ACP <=> H+ + octanoate + ACP  (cytosol_0)
   Genes: fig|399742.10.peg.2905

9. acetyl-CoA:[acyl-carrier-protein] S-acetyltransferase, EC 2.3.1.179, 2.3.1.180, 2.3.1.38
   Acetyl-CoA + ACP <=> CoA + Acetyl-ACP  (cytosol_0)
   Genes: (fig|399742.10.peg.1750) and (fig|399742.10.peg.1746)

10. Acyl acyl carrier protein malonyl acyl carrier protein C acyltransferase decarboxylating, EC 2.3.1.179, 2.3.1.180, 2.3.1.41
   Malonyl-acyl-carrierprotein- + Acetyl-ACP => CO2 + Acetoacetyl-ACP + ACP  (cytosol_0)
   Genes: ((fig|399742.10.peg.1746) and (fig|399742.10.peg.1750)) or (fig|399742.10.peg.3021)

11. (3R)-3-Hydroxybutanoyl-[acyl-carrier protein]:NADP+ oxidoreductase, EC 1.1.1.100, 2.3.1.85, 2.3.1.86
   NADP + (R)-3-Hydroxybutanoyl-[acyl-carrier protein] <=> NADPH + Acetoacetyl-ACP  (cytosol_0)
   Genes: (fig|399742.10.peg.405) or (fig|399742.10.peg.1748)

12. fatty-acyl-ACP hydrolase, EC 3.1.2.-, 3.1.2.14
   H2O + Decanoyl-ACP <=> H+ + Decanoate + ACP  (cytosol_0)
   Genes: fig|399742.10.peg.2905

13. hexanoyl acyl carrier protein malonyl acyl carrier protein C acyltransferase decarboxylating, EC 2.3.1.179, 2.3.1.180, 2.3.1.41
   H+ + Hexanoyl-ACP + Malonyl-acyl-carrierprotein- => CO2 + 3-oxooctanoyl-acp + ACP  (cytosol_0)
   Genes: ((fig|399742.10.peg.1750) and (fig|399742.10.peg.1746)) or (fig|399742.10.peg.3021)

14. (3R)-3-Hydroxyoctanoyl-[acyl-carrier-protein]:NADP+ oxidoreductase, EC 1.1.1.100, 2.3.1.85, 2.3.1.86
   NADP + (R)-3-Hydroxyoctanoyl-[acyl-carrier protein] <=> NADPH + H+ + 3-oxooctanoyl-acp  (cytosol_0)
   Genes: (fig|399742.10.peg.405) or (fig|399742.10.peg.1748)

15. Decanoyl acyl carrier protein malonyl acyl carrier protein C acyltransferase decarboxylating, EC 2.3.1.179, 2.3.1.180, 2.3.1.41
   Decanoyl-ACP + Malonyl-acyl-carrierprotein- => CO2 + 3-oxododecanoyl-acp + ACP  (cytosol_0)
   Genes: ((fig|399742.10.peg.1750) and (fig|399742.10.peg.1746)) or (fig|399742.10.peg.3021)

16. (3R)-3-Hydroxydodecanoyl-[acyl-carrier-protein]:NADP+ oxidoreductase, EC 1.1.1.100, 2.3.1.85, 2.3.1.86
   NADP + D-3-Hydroxydodecanoyl-[acp] <=> NADPH + 3-oxododecanoyl-acp  (cytosol_0)
   Genes: (fig|399742.10.peg.1748) or (fig|399742.10.peg.405)

17. Tetradecanoyl acyl carrier protein malonyl acyl carrier protein C acyltransferase decarboxylating, EC 2.3.1.179, 2.3.1.180, 2.3.1.41
   Myristoyl-ACP + Malonyl-acyl-carrierprotein- => CO2 + 3-oxohexadecanoyl-acp + ACP  (cytosol_0)
   Genes: ((fig|399742.10.peg.1746) and (fig|399742.10.peg.1750)) or (fig|399742.10.peg.3021)

18. (3R)-3-Hydroxypalmitoyl-[acyl-carrier-protein]:NADP+ oxidoreductase, EC 1.1.1.100, 2.3.1.85, 2.3.1.86
   NADP + R-3-hydroxypalmitoyl-acyl-carrierprotein- <=> NADPH + 3-oxohexadecanoyl-acp  (cytosol_0)
   Genes: (fig|399742.10.peg.405) or (fig|399742.10.peg.1748)

19. Octanoyl acyl carrier protein malonyl acyl carrier protein C acyltransferase decarboxylating, EC 2.3.1.179, 2.3.1.180, 2.3.1.41
   Octanoyl-ACP + Malonyl-acyl-carrierprotein- => CO2 + 3-oxodecanoyl-acp + ACP  (cytosol_0)
   Genes: ((fig|399742.10.peg.1750) and (fig|399742.10.peg.1746)) or (fig|399742.10.peg.3021)

20. (3R)-3-Hydroxydecanoyl-[acyl-carrier-protein]:NADP+ oxidoreductase, EC 1.1.1.100, 2.3.1.85, 2.3.1.86
   NADP + (R)-3-Hydroxydecanoyl-[acyl-carrier protein] <=> NADPH + H+ + 3-oxodecanoyl-acp  (cytosol_0)
   Genes: (fig|399742.10.peg.1748) or (fig|399742.10.peg.405)

21. Decanoyl acyl carrier protein malonyl CoA C acyltransferasedecarboxylating oxoacyl and enoyl reducing, EC 1.3.1.9, 2.3.1.86
   NADH + 2 H+ + (2E)-Decenoyl-[acp] => NAD + Decanoyl-ACP  (cytosol_0)
   Genes: fig|399742.10.peg.2331

22. Butyryl acyl carrier protein malonyl CoA C acyltransferasedecarboxylating oxoacyl and enoyl reducing, EC 1.3.1.9, 2.3.1.86
   NADH + 2 H+ + But-2-enoyl-[acyl-carrier protein] => NAD + Butyryl-ACP  (cytosol_0)
   Genes: fig|399742.10.peg.2331

23. rxn07579, EC 1.3.1.-, 1.3.1.9
   NADH + H+ + (2E)-Octadecenoyl-[acp] <=> NAD + Stearoyl-[acyl-carrier protein]  (cytosol_0)
   Genes: fig|399742.10.peg.2331

24. Octanoyl acyl carrier protein malonyl CoA C acyltransferasedecarboxylating oxoacyl and enoyl reducing, EC 1.3.1.9, 2.3.1.86
   NADH + H+ + (2E)-Octenoyl-[acp] => NAD + Octanoyl-ACP  (cytosol_0)
   Genes: fig|399742.10.peg.2331

25. Palmitate:CoA ligase (AMP-forming), EC 6.2.1.3
   ATP + CoA + Palmitate => PPi + AMP + H+ + Palmitoyl-CoA  (cytosol_0)
   Genes: (fig|399742.10.peg.2661) or (fig|399742.10.peg.2519)

26. Hexadecanoyl acyl carrier protein malonyl CoA C acyltransferasedecarboxylating oxoacyl and enoyl reducing, EC 1.3.1.9, 2.3.1.86
   NADH + H+ + (2E)-Hexadecenoyl-[acp] => NAD + hexadecanoyl-acp  (cytosol_0)
   Genes: fig|399742.10.peg.2331

27. Tetradecanoyl acyl carrier protein malonyl CoA C acyltransferasedecarboxylating oxoacyl and enoyl reducing, EC 1.3.1.9, 2.3.1.86
   NADH + 2 H+ + (2E)-Tetradecenoyl-[acp] => NAD + Myristoyl-ACP  (cytosol_0)
   Genes: fig|399742.10.peg.2331

28. Hexanoyl acyl carrier protein malonyl CoA C acyltransferasedecarboxylating oxoacyl and enoyl reducing, EC 1.3.1.9, 2.3.1.86
   NADH + H+ + (2E)-Hexenoyl-[acp] => NAD + Hexanoyl-ACP  (cytosol_0)
   Genes: fig|399742.10.peg.2331

Subsystem: Fatty acid biosynthesis